One subsystem of AGORA 1.03 Enterococcus avium ATCC 14025, a genome-scale metabolic model of Enterococcus avium ATCC 14025: 5 reactions and 5 genes.

1. Oxaloacetate Decarboxylase, EC 1.1.1.38, 1.1.1.40, 4.1.1.3
   proton + Oxaloacetate → carbon dioxide + pyruvate  (cytosol)
   Genes: g.29873.CDS.385

2. D-Glyceraldehyde:NAD+ Oxidoreductase Ec:1.2.1.3
   D-Glyceraldehyde + Water + Nicotinamide adenine dinucleotide ⇌ D-glycerate + 2 proton + Nicotinamide adenine dinucleotide - reduced  (cytosol)
   Genes: g.29873.CDS.240

3. ATP:(R)-Glycerate 3-Phosphotransferase Ec:2.7.1.31
   ATP + D-glycerate → 3-Phospho-D-glycerate + ADP + proton  (cytosol)
   Genes: g.29873.CDS.3109 or g.29873.CDS.662

4. Isocitrate:NADP+ Oxidoreductase (Decarboxylating) Ec:1.1.1.42
   Isocitrate + Nicotinamide adenine dinucleotide phosphate ⇌ oxalatosuccinate(3-) + proton + Nicotinamide adenine dinucleotide phosphate - reduced  (cytosol)
   Genes: g.29873.CDS.1995

5. Oxalosuccinate:NADP+ Oxidoreductase (Decarboxylating) Ec:1.1.1.42
   oxalatosuccinate(3-) + proton → 2-Oxoglutarate + carbon dioxide  (cytosol)
   Genes: g.29873.CDS.1995

Genes: g.29873.CDS.385, g.29873.CDS.1995, g.29873.CDS.3109, g.29873.CDS.662, g.29873.CDS.240

Subsystem: Unassigned